2702.152 (emmamglass/Gardnerella_Pangenome): Porphyrin and chlorophyll metabolism
Organism: Gardnerella vaginalis
14 reactions and 13 genes.
The model file names no subsystems; reactions are grouped by the subsystem or pathway that their identifiers have in BiGG, VMH, KEGG or MetaCyc, so a group may be only a fragment of its pathway.
Identifiers like pth:PTH_0951 are KEGG genes, often of other species, which seem to stand in for this genome's matching genes.

1. S-Adenosyl-L-Methionine:Cobalt-Precorrin-5B (C1)-Methyltransferase (rxn07587_c), EC 2.1.1.195
   S-Adenosyl-L-methionine + Cobalt-precorrin 5B <-> S-Adenosyl-homocysteine + Cobalt-precorrin 6 + H+  (cytosol)
   Genes: pth:PTH_0951 or fpra:CG447_11805

2. Anaerobic Cobalt Chelatase (rxn37661_c), EC 4.99.1.3
   Co2+ + Sirohydrochlorin <-> Cobalt-precorrin 2 + 2 H+  (cytosol)
   Genes: kal:KALB_1452

3. Magnesium-protoporphyrin IX chelatase (rxn38539_c), EC 6.6.1.1
   Mg + Protoporphyrin + H2O + ATP <-> Mg-protoporphyrin IX + ADP + Phosphate + 3 H+  (cytosol)
   Genes: mka:MK0192 or ssan:NX02_18490

4. CobT (rxn38087_c), EC 2.4.2.21
   Dimethylbenzimidazole + Nicotinate ribonucleotide <-> Niacin + alpha-Ribazole 5'-phosphate + H+  (cytosol)
   Genes: bpsa:BBU_1201

5. 3-vinylbacteriochlorophyllide-a:ferredoxin oxidoreductase (rxn15923_c)
   Chlorophyllide + 2 H+ + Reducedferredoxin <-> 2-deacetyl-2-vinyl bacteriochlorophyllide a + Oxidizedferredoxin  (cytosol)
   Genes: paa:Paes_1535

6. 3-hydroxyethylbacteriochlorophyllide-a:ferredoxin oxidoreductase (rxn15930_c)
   2-devinyl-2-hydroxyethylchlorophyllide a + 2 H+ + Reducedferredoxin <-> 3-Hydroxyethylbacteriochlorophyllide a + Oxidizedferredoxin  (cytosol)
   Genes: paa:Paes_1535

7. Coproporphyrinogen-Iii:S-Adenosyl-L-Methionine Oxidoreductase(Decarboxylating) (rxn32318_c), EC 1.3.98.3, 1.3.99.22
   CoproporphyrinogenIII + 2 S-Adenosyl-L-methionine <-> ProtoporphyrinogenIX + 2 5'-Deoxyadenosine + 2 CO2 + 2 L-Methionine  (cytosol)
   Genes: dfo:Dform_00671

8. adenosylcobyric acid synthase (glutamine-hydrolysing) (rxn03540_c), EC 6.3.5.10
   Adenosyl cobyrinate diamide + 4 H2O + 4 ATP + 4 L-Glutamine <-> Adenosylcobyric acid + 4 ADP + 4 Phosphate + 4 L-Glutamate + 4 H+  (cytosol)
   Genes: dor:Desor_2793

9. Glutamate--Trna Ligase (rxn32256_c), EC 6.1.1.17, 6.1.1.24
   tRNA-Glu + ATP + L-Glutamate <-> L-Glutamyl-tRNA-Glu + PPi + AMP + H+  (cytosol)
   Genes: bast:BAST_1520 or gvh:HMPREF9231_0209

10. (S)-4-Amino-5-oxopentanoate 4,5-aminomutase (rxn38136_c), EC 5.4.3.8
   L-Glutamate1-semialdehyde <-> 5-Aminolevulinate  (cytosol)
   Genes: ckp:ckrop_1905

11. rxn11665 (rxn11665_c)
   Mg-Protoporphyrin IX 13-monomethyl ester + H2O + A <-> 13(1)-Hydroxy-Mg-protoporphyrin IX 13-monomethyl ester + AH2  (cytosol)
   Genes: cyj:Cyan7822_3999

12. rxn11666 (rxn11666_c)
   13(1)-Hydroxy-Mg-protoporphyrin IX 13-monomethyl ester + A <-> 13(1)-Oxo-Mg-protoporphyrin IX 13-monomethyl ester + AH2  (cytosol)
   Genes: cyj:Cyan7822_3999

13. rxn11667 (rxn11667_c)
   13(1)-Oxo-Mg-protoporphyrin IX 13-monomethyl ester + A <-> Divinylprotochlorophyllide + AH2  (cytosol)
   Genes: cyj:Cyan7822_3999

14. Fe(II):oxygen oxidoreductase (rxn00056_c), EC 1.16.3.1
   4 Fe2+ + O2 + 4 H+ <-> 4 fe3 + 2 H2O  (cytosol)

Genes: pth:PTH_0951, fpra:CG447_11805, kal:KALB_1452, bast:BAST_1520, gvh:HMPREF9231_0209, mka:MK0192, ssan:NX02_18490, bpsa:BBU_1201, paa:Paes_1535, dfo:Dform_00671, dor:Desor_2793, ckp:ckrop_1905, cyj:Cyan7822_3999